SRR9274739.asm1 (Gibbons-Lab/2021_microbiome_course_data): Alternate Carbon, Levulinate Metabolism
Organism: an organism or community that the file does not name
7 reactions and 2 genes.
The model file names no subsystems; reactions are grouped by the subsystem or pathway that their identifiers have in BiGG, VMH, KEGG or MetaCyc, so a group may be only a fragment of its pathway.

- 4 Oxopentanoate + ATP + CoA -> 4 Oxopentanoyl CoA + AMP + Diphosphate in the cytosol. Levulinate CoA ligase, encoded by k141_78_38.
- 4 Oxopentanoyl CoA + H+ + NADH -> 4 Hydroxypentanoyl CoA + NAD+ in the cytosol. 4 Oxopentanoyl CoA 4 dehydrogenase (NAD), encoded by k141_165_16.
- 4 Hydroxypentanoyl CoA + ATP -> 4 Phosphooxypentanoyl CoA + ADP + H+ in the cytosol. 4 Hydroxypentanoyl CoA kinase, no gene assigned.
- 4 Phosphooxypentanoyl CoA -> 3 Pentenoyl CoA + Phosphate in the cytosol. 4 (Phosphooxy pentanoyl CoA mutase, no gene assigned.
- 3 Pentenoyl CoA <-> 2 Pentenoyl CoA in the cytosol. 4 (Phosphooxy pentanoyl CoA mutase, no gene assigned.
- 2 Pentenoyl CoA + H2O -> 3-Hydroxypentoyl-CoA in the cytosol. 4 (Phosphooxy pentanoyl CoA mutase, no gene assigned.
- 4 Oxopentanoyl CoA + H+ + NADPH -> 4 Hydroxypentanoyl CoA + NADP+ in the cytosol. 4 Oxopentanoyl CoA 4 dehydrogenase (NADP), encoded by k141_165_16.